32021.6 (emmamglass/PATHGENN): Nitrotoluene degradation
Organism: Campylobacter jejuni subsp. doylei
3 reactions and 3 genes.
The model file names no subsystems; reactions are grouped by the subsystem or pathway that their identifiers have in BiGG, VMH, KEGG or MetaCyc, so a group may be only a fragment of its pathway.
The model names genes by KEGG entries, such as arb:A9P82_08655. These are probably homologs, not this organism's own genes.

- Trinitrotoluene + 2 NADPH + 2 H+ <=> 4-Hydroxylamino-2,6-dinitrotoluene + H2O + 2 NADP in the cytosol. rxn07804 (EC 1.-.-.-), encoded by arb:A9P82_08655 or oci:FEZ18_14110 or poi:BOP93_21200.
- 2 NADH + 2 H+ + Trinitrotoluene <=> H2O + 2 NAD + 4-Hydroxylamino-2,6-dinitrotoluene in the cytosol. rxn07807 (EC 1.-.-.-), encoded by arb:A9P82_08655 or oci:FEZ18_14110 or poi:BOP93_21200.
- 2 NADH + 2 H+ + Trinitrotoluene <=> 2-Hydroxylamino-4,6-dinitrotoluene + H2O + 2 NAD in the cytosol. rxn07832 (EC 1.-.-.-), encoded by arb:A9P82_08655 or oci:FEZ18_14110 or poi:BOP93_21200.

Genes: arb:A9P82_08655, oci:FEZ18_14110, poi:BOP93_21200